Carbon fixation in photosynthetic organisms in Loigolactobacillus coryniformis
Subsystem of Lactobacillus coryniformis subsp. coryniformis strain CRL 1001 (Tjmoutinho/Lactobacillus), a genome-scale metabolic model of Loigolactobacillus coryniformis. It holds 3 reactions and 5 genes.
The model file names no subsystems; reactions are grouped by the subsystem or pathway that their identifiers have in BiGG, VMH, KEGG or MetaCyc, so a group may be only a fragment of its pathway.

reaction | equation | compartment | EC | gene rule | PMID
rxn01334_c: Sedoheptulose 1,7-bisphosphate D-glyceraldehyde-3-phosphate-lyase | Sedoheptulose 1,7-bisphosphate <=> Glycerone-phosphate + D-Erythrose4-phosphate | cytosol | 4.1.2.-, 4.1.2.13 | 115541_._4_._peg_._786 | -
rxn00785_c: D-Fructose 6-phosphate:D-glyceraldehyde-3-phosphate glycolaldehyde transferase | D-fructose-6-phosphate + Glyceraldehyde3-phosphate <=> D-Xylulose5-phosphate + D-Erythrose4-phosphate | cytosol | 2.2.1.1 | 115541_._4_._peg_._1566 or 115541_._4_._peg_._3162 | -
rxn00548_c: D-fructose-6-phosphate D-erythrose-4-phosphate-lyase (adding phosphate; acetyl-phosphate-forming) | Phosphate + D-fructose-6-phosphate => H2O + Acetylphosphate + D-Erythrose4-phosphate | cytosol | 4.1.2.22 | 115541_._4_._peg_._257 or 115541_._4_._peg_._991 | -

Genes: 115541_._4_._peg_._786, 115541_._4_._peg_._257, 115541_._4_._peg_._991, 115541_._4_._peg_._1566, 115541_._4_._peg_._3162